One subsystem of Proteus_mirabilis_HI4320_SEED_model (emmamglass/reconstructor), a genome-scale metabolic model of Proteus mirabilis HI4320: 10 reactions and 1 gene.
The model file names no subsystems; reactions are grouped by the subsystem or pathway that their identifiers have in BiGG, VMH, KEGG or MetaCyc, so a group may be only a fragment of its pathway.

1. rxn11726, EC 3.1.2.-
   H2O + (7Z,10Z,13Z,16Z)-Docosatetraenoyl-CoA ⇌ CoA + 2 H+ + Adrenic acid  (cytosol_0)
   Genes: fig|529507.6.peg.438

2. rxn11723, EC 3.1.2.-
   H2O + Nervonoyl-CoA ⇌ CoA + 2 H+ + Nervonic acid  (cytosol_0)
   Genes: fig|529507.6.peg.438

3. rxn11724, EC 3.1.2.-
   H2O + (7Z,10Z,13Z,16Z,19Z)-Docosapentaenoyl-CoA ⇌ CoA + 2 H+ + Docosapentaenoic acid  (cytosol_0)
   Genes: fig|529507.6.peg.438

4. rxn11721, EC 3.1.2.-
   H2O + Icosenoyl-CoA ⇌ CoA + 2 H+ + Icosenoic acid  (cytosol_0)
   Genes: fig|529507.6.peg.438

5. rxn11719, EC 3.1.2.-
   H2O + Behenoyl-CoA ⇌ CoA + H+ + Docosanoate  (cytosol_0)
   Genes: fig|529507.6.peg.438

6. rxn11722, EC 3.1.2.-
   H2O + Docosenoyl-CoA ⇌ CoA + 2 H+ + Erucic acid  (cytosol_0)
   Genes: fig|529507.6.peg.438

7. rxn11801, EC 3.1.2.-
   H2O + (13Z,16Z)-Docosadi-13,16-enoyl-CoA ⇌ CoA + 2 H+ + 13,16-Docosadienoic acid  (cytosol_0)
   Genes: fig|529507.6.peg.438

8. rxn11727, EC 3.1.2.-
   H2O + (11Z,14Z,17Z)-Icosatrienoyl-CoA ⇌ CoA + 2 H+ + ETA  (cytosol_0)
   Genes: fig|529507.6.peg.438

9. rxn11720, EC 3.1.2.-
   H2O + Lignoceroyl-CoA ⇌ CoA + 2 H+ + tetracosanoate  (cytosol_0)
   Genes: fig|529507.6.peg.438

10. rxn11725, EC 3.1.2.-
   H2O + (11Z,14Z)-Icosadienoyl-CoA ⇌ CoA + 2 H+ + Icosadienoic acid  (cytosol_0)
   Genes: fig|529507.6.peg.438

Subsystem: Biosynthesis of unsaturated fatty acids